AGORA 1.03 Dialister succinatiphilus YIT 11850: genome-scale metabolic model of Dialister succinatiphilus YIT 11850
AGORA reconstructs the metabolism of human gut microbes semi-automatically (Magnusdottir et al. 2017, PMID 27893703).

The model has 1120 reactions, 1021 metabolites and 627 genes. Metabolites by compartment: cytosol 882, extracellular space 139.

Subsystems (reactions, genes):
- Transport, extracellular: 153, 76
- Exchange/demand reaction: 146, 105
- Fatty acid synthesis: 107, 10
- Glycerophospholipid metabolism: 94, 13
- Nucleotide interconversion: 64, 27
- Cell wall biosynthesis: 40, 20
- Vitamin B12 metabolism: 33, 36
- Folate metabolism: 30, 18
- Lipopolysaccharide biosynthesis: 30, 17
- Glycolysis/gluconeogenesis: 21, 24
- Peptide metabolism: 18, 3
- Methionine and cysteine metabolism: 17, 15
- Pyruvate metabolism: 16, 13
- Arginine and proline metabolism: 15, 18
- Vitamin B2 metabolism: 14, 11
- Glycine, serine, alanine, and threonine metabolism: 14, 16
- Pyrimidine synthesis: 14, 17
- Terpenoid backbone biosynthesis: 14, 7
- Valine, leucine, and isoleucine metabolism: 13, 8
- Histidine metabolism: 13, 13
- Pentose phosphate pathway: 13, 11
- NAD metabolism: 13, 10
- Phenylalanine metabolism: 12, 19
- CoA synthesis: 11, 9
- Purine synthesis: 11, 9
- Pyrimidine catabolism: 11, 9
- Tryptophan metabolism: 10, 9
- Propanoate metabolism: 9, 12
- Purine catabolism: 9, 5
- Thiamine metabolism: 9, 7
- Aminosugar metabolism: 9, 9
- Lysine metabolism: 8, 6
- Fatty acid oxidation: 8, 4
- Alanine and aspartate metabolism: 8, 13
- Vitamin B6 metabolism: 7, 12
- Glutamate metabolism: 7, 7
- Urea cycle: 6, 8
- Biotin metabolism: 6, 8
- Citric acid cycle: 6, 6
- Tyrosine metabolism: 5, 4
- Pentose and glucuronate interconversions: 5, 6
- Heme synthesis: 5, 6
- Ubiquinone and other terpenoid-quinone biosynthesis: 5, 0
- Fructose and mannose metabolism: 5, 6
- beta-Alanine metabolism: 4, 3
- Nucleotide salvage pathway: 4, 3
- Galactose metabolism: 4, 5
- Cholesterol metabolism: 4, 2
- Glyoxylate and dicarboxylate metabolism: 4, 6
- Butanoate metabolism: 3, 3
- Glutathione metabolism: 3, 4
- Tetrahydrobiopterin metabolism: 3, 2
- Unassigned: 3, 6
- Benzoate degradation: 2, 2
- Reactions with no subsystem: 2, 8
- Starch and sucrose metabolism: 2, 5
- Nucleotide sugar metabolism: 2, 4
- tRNA Charging: 2, 2
- Miscellaneous: 2, 0
- ROS detoxification: 2, 3
- Sulfur metabolism: 2, 2
- Aminobenzoate degradation: 1, 2
- Ascorbate and aldarate metabolism: 1, 4
- Others: 1, 1
- Squalene and cholesterol synthesis: 1, 1
- Nitrogen metabolism: 1, 1
- Oxidative phosphorylation: 1, 1
- Vitamin A metabolism: 1, 1
- Bile acid synthesis: 1, 1

Biomass reaction biomass352: 0.0030965 10-Formyltetrahydrofolate + 0.0030965 2-Demethylmenaquinone 8 + 0.0030965 5-Methyltetrahydrofolate + 0.0030965 acyl carrier protein + 0.025011 Peptidoglycan polymer (n subunits) + 0.0030965 Adenosylcobalamin + 0.42793 L-alanine + 0.0030965 S-Adenosyl-L-methionine + 0.2467 L-argininium(1+) + 0.20083 L-asparagine + 0.20083 L-aspartate(1-) + 40.1102 ATP + 0.0030965 calcium(2+) + 0.0030965 Chloride + 0.010648 cardiolipin (tetraoctadecanoyl, n-C18:0) + 0.010648 cardiolipin (14-methyl-hexadecanoyl, anteiso-C17) + 0.010648 cardiolipin (15-methyl-hexadecanoyl, iso-C17) + 0.0030965 Coenzyme A + 0.0030965 Co2+ + 0.025011 core oligosaccharide lipid A + 0.084104 CTP + 0.0030965 Cu2+ + 0.076146 L-cysteine + 0.015873 dATP + 0.016168 dCTP + 0.016168 dGTP + DNA replication + 0.015873 dTTP + 0.0030965 Flavin adenine dinucleotide oxidized + 0.0030965 Fe2+ + 0.0030965 Fe3+ + 0.21909 L-glutamine + 0.21909 L-glutamate(1-) + 0.50987 Glycine + 0.0030965 Reduced glutathione + 0.13541 GTP + 35.5403 Water + 0.079264 L-histidine + 0.2418 L-isoleucine + 0.0030965 potassium + 0.37539 L-leucine + 0.28544 L-lysinium(1+) + 0.1278 L-methionine + 0.0030965 magnesium + 0.0030965 Mn2+ + 0.0030965 Menaquinone 8 + 0.0030965 Nicotinamide adenine dinucleotide + 0.0030965 Nicotinamide adenine dinucleotide phosphate + 0.010648 phosphatidylethanolamine (dioctadecanoyl, n-C18:0) + 0.010648 Phosphatidylethanolamine (14-methyl-hexadecanoyl, anteiso-C17) + 0.010648 Phosphatidylethanolamine (15-methyl-hexadecanoyl, iso-C17) + 0.010648 Phosphatidylglycerol (dioctadecanoyl, n-C18:0) + 0.010648 Phosphatidylglycerol (14-methyl-hexadecanoyl, anteiso-C17) + 0.010648 Phosphatidylglycerol (15-methyl-hexadecanoyl, iso-C17) + 0.15452 L-phenylalanine + 0.0030965 Protoheme + 0.18435 L-proline + Protein biosynthesis + 0.0030965 Putrescine + 0.0030965 Pyridoxal 5-phosphate + 0.0030965 Ubiquinone-8 + 0.0030965 Riboflavin + RNA transcription + 0.17946 L-serine + 0.0030965 Siroheme + 0.0030965 sulfate + 0.0030965 Spermidine + 0.0030965 5,6,7,8-Tetrahydrofolate + 0.0030965 Thiamine diphosphate + 0.21107 L-threonine + 0.047202 L-tryptophan + 0.12068 L-tyrosine + 0.025011 Undecaprenyl diphosphate + 0.090832 UTP + 0.35223 L-valine + 0.0030965 Zinc => 0.025011 Peptidoglycan polymer (n-1 subunits) + 40 ADP + 0.0030965 apoprotein + Produced biomass + 0.0030965 Cobinamide + 0.0030965 5,6-Dimethylbenzimidazole + 40 proton + 39.9969 hydrogenphosphate + 0.4846 Diphosphate